2104.464 (emmamglass/PATHGENN): Glycolysis / Gluconeogenesis
Organism: Mycoplasmoides pneumoniae
19 reactions and 16 genes.
The model file names no subsystems; reactions are grouped by the subsystem or pathway that their identifiers have in BiGG, VMH, KEGG or MetaCyc, so a group may be only a fragment of its pathway.
Gene identifiers with a prefix, such as mpn:MPN250, appear to be sequence matches in KEGG and can belong to other species.

1. Glucose-6-Phosphate Isomerase, EC 5.1.3.15, 5.3.1.9
   D-glucose-6-phosphate <=> beta-D-Glucose 6-phosphate  (cytosol)
   Genes: mpn:MPN250

2. Glucose-6-Phosphate Isomerase, EC 5.3.1.9
   beta-D-Glucose 6-phosphate <=> D-fructose-6-phosphate  (cytosol)
   Genes: mpn:MPN250

3. 3-PGK, EC 2.7.2.3
   3-Phosphoglycerate + ATP <=> 1,3-Bisphospho-D-glycerate + ADP  (cytosol)
   Genes: mpn:MPN429

4. 3-phosphoglyceraldehyde dehydrogenase, EC 1.2.1.12, 1.2.1.59
   NAD + Phosphate + Glyceraldehyde3-phosphate <=> NADH + H+ + 1,3-Bisphospho-D-glycerate  (cytosol)
   Genes: mpn:MPN430

5. ALCOHOL-DEHYDROG-RXN, EC 1.1.1.1, 1.1.1.71
   Ethanol + NAD <=> Acetaldehyde + NADH + H+  (cytosol)
   Genes: phb:HYN04_09505

6. 2-Phospho-D-glycerate 2,3-phosphomutase, EC 5.4.2.1, 5.4.2.11, 5.4.2.12
   3-Phosphoglycerate <=> 2-Phospho-D-glycerate  (cytosol)
   Genes: mpn:MPN628

7. 14-3-2-protein, EC 4.2.1.11
   2-Phospho-D-glycerate <=> H2O + Phosphoenolpyruvate  (cytosol)
   Genes: mpn:MPN606

8. ATP:pyruvate 2-O-phosphotransferase, EC 2.7.1.40
   ADP + Phosphoenolpyruvate + H+ <=> ATP + Pyruvate  (cytosol)
   Genes: mpn:MPN303

9. pyruvate dehydrogenase E1 component alpha subunit, EC 1.2.4.1, 2.2.1.6, 4.1.1.1
   Pyruvate + TPP + H+ => CO2 + 2-Hydroxyethyl-ThPP  (cytosol)
   Genes: mpn:MPN393 or mpn:MPN392

10. 2-(alpha-Hydroxyethyl)thiamine diphosphate:lipoamide, EC 1.2.4.1
   Lipoamide + 2-Hydroxyethyl-ThPP <=> TPP + S-Acetyldihydrolipoamide  (cytosol)
   Genes: mpn:MPN393 or mpn:MPN392

11. DIHYDLIPACETRANS-RXN, EC 2.3.1.12
   Dihydrolipoamide + Acetyl-CoA <=> CoA + S-Acetyldihydrolipoamide  (cytosol)
   Genes: mpn:MPN391

12. (S)-Lactate:NAD+ oxidoreductase, EC 1.1.1.27
   L-Lactate + NAD <=> NADH + Pyruvate + H+  (cytosol)
   Genes: mpn:MPN674

13. Protein-N(pai)-phosphohistidine:sugar N(pai)-phosphotransferase, EC 2.7.1.69
   ALPHA-D-GLUCOSE + Protein N-pros-phosphohistidine <=> Protein histidine + 6-O-phosphonato-alpha-D-glucopyranose  (cytosol)
   Genes: mpm:MPNA2070

14. RXN-6182, EC 5.3.1.9
   6-O-phosphonato-alpha-D-glucopyranose <=> 6-O-phosphonato-beta-D-fructofuranose  (cytosol)
   Genes: mpn:MPN250

15. 6-phosphofructokinase, EC 2.7.1.11
   ATP + 6-O-phosphonato-beta-D-fructofuranose <=> ADP + H+ + 1,6-di-O-phosphonato-beta-D-fructofuranose  (cytosol)
   Genes: mpn:MPN302

16. 1,6-Diphosphofructose aldolase, EC 4.1.2.13
   1,6-di-O-phosphonato-beta-D-fructofuranose <=> Glycerone-phosphate + Glyceraldehyde3-phosphate  (cytosol)
   Genes: mpn:MPN025

17. Triosephosphate Isomerase, EC 5.3.1.1
   Glyceraldehyde3-phosphate <=> Glycerone-phosphate  (cytosol)
   Genes: mpn:MPN629

18. Phosphoglucose Mutase, EC 5.4.2.2
   Glucose-1-phosphate <=> 6-O-phosphonato-alpha-D-glucopyranose  (cytosol)

19. Enzyme N6-(Dihydrolipoyl)Lysine:Nad+ Oxidoreductase; Dihydrolipoyl Dehydrogenase, EC 1.8.1.4
   Dihydrolipoamide-E + NAD <=> Enzyme N6-(lipoyl)lysine + NADH + H+  (cytosol)
   Genes: mpn:MPN390

Genes: mpn:MPN606, mpn:MPN250, mpn:MPN429, mpn:MPN393, mpn:MPN392, phb:HYN04_09505, mpn:MPN628, mpm:MPNA2070, mpn:MPN391, mpn:MPN025, mpn:MPN390, mpn:MPN674, mpn:MPN430, mpn:MPN303, mpn:MPN302, mpn:MPN629